One subsystem of Carnobacterium_maltaromaticum_A41_bc85_testmultiplegenomes (TheMEMOLab/SalmonMicrobialGenomeAtlas_SMGA), a genome-scale metabolic model of Carnobacterium maltaromaticum: 3 reactions and 3 genes.

1. biotin-[acetyl-CoA-carboxylase] ligase, irreversible
   Biotinyl-5-AMP + Diphosphate -> ATP + Biotin + H+  (cytosol)
   Genes: Carnobacterium_maltaromaticum_A41_bc85__testmultiplegenomes.RAST.CDS.1674

2. Holocarboxylase Synthestase (Biotin Protein Ligase)
   Apocarboxylase (Lys residue) + Biotinyl-5-AMP -> AMP + Holocarboxylase (biotin covalent bound to Lys residue of apoC) + H+  (cytosol)
   Genes: Carnobacterium_maltaromaticum_A41_bc85__testmultiplegenomes.RAST.CDS.1674

3. biotin-carboxyl-carrier-protein:carbon-dioxide ligase (ADP-forming)
   Holocarboxylase (biotin covalent bound to Lys residue of apoC) + ATP + Bicarbonate -> ADP + Carboxybiotin-carboxyl-carrier protein + H+ + phosphate  (cytosol)
   Genes: Carnobacterium_maltaromaticum_A41_bc85__testmultiplegenomes.RAST.CDS.2383 and Carnobacterium_maltaromaticum_A41_bc85__testmultiplegenomes.RAST.CDS.2381

Subsystem: Biotin metabolism